Pyrimidine metabolism in [Bacteroides] sp. CAG:927 (metagenomic species pangenome msp_0710)
Subsystem of Gut microbiome atlas model msp_0710, a genome-scale metabolic model of [Bacteroides] sp. CAG:927 (metagenomic species pangenome msp_0710). It holds 50 reactions.
The model file names no subsystems; reactions are grouped by the subsystem or pathway that their identifiers have in BiGG, VMH, KEGG or MetaCyc, so a group may be only a fragment of its pathway.

1. rxn00107, EC 2.7.4.6
   ATP + 2'-Deoxy-5-hydroxymethylcytidine-5'-diphosphate <=> ADP + 2'-Deoxy-5-hydroxymethylcytidine-5'-triphosphate  (cytosol)

2. ATP:nucleoside-diphosphate phosphatransferase (rxn00117), EC 2.7.4.6
   ATP + UDP <=> ADP + UTP  (cytosol)

3. UTP:cytidine 5'-phosphotransferase (rxn00368), EC 2.7.1.48
   UTP + Cytidine => UDP + CMP  (cytosol)

4. UTP:ammonia ligase(ADP-forming) (rxn00410), EC 6.3.4.2
   ATP + NH3 + UTP <=> ADP + Phosphate + CTP + 2 H+  (cytosol)

5. CTP pyrophosphohydrolase (rxn00367), EC 3.6.1.8
   H2O + CTP => PPi + CMP  (cytosol)

6. ATP:nucleoside-diphosphate phosphatransferase (rxn00409), EC 2.7.4.6
   ATP + CDP <=> ADP + CTP  (cytosol)

7. UTP:ammonia ligase(ADP-forming) (rxn00412), EC 6.3.4.2
   H2O + ATP + L-Glutamine + UTP => ADP + Phosphate + L-Glutamate + CTP + 2 H+  (cytosol)

8. Uridine triphosphate pyrophosphohydrolase (rxn00463), EC 3.6.1.8, 3.6.1.19
   H2O + UTP => PPi + UMP  (cytosol)

9. ATP:nucleoside-phosphate phosphotransferase (rxn00119), EC 2.7.4.4, 2.7.4.14, 2.7.4.22, 2.7.4.-
   ATP + UMP <=> ADP + UDP  (cytosol)

10. Uridine 5'-monophosphate phosphohydrolase (rxn00708), EC 3.1.3.5, 3.1.3.5
   H2O + UMP => Phosphate + H+ + Uridine  (cytosol)

11. ATP:uridine 5'-phosphotransferase (rxn00709), EC 2.7.1.48
   ATP + Uridine => ADP + UMP  (cytosol)

12. Orotidine-5'-phosphate carboxy-lyase (rxn00710), EC 4.1.1.23
   H+ + Orotidylic acid <=> CO2 + UMP  (cytosol)

13. UTP:uridine 5'-phosphotransferase (rxn00712), EC 2.7.1.48
   UTP + Uridine => UDP + UMP  (cytosol)

14. GTP:uridine 5'-phosphotransferase (rxn00713), EC 2.7.1.48
   GTP + Uridine => GDP + UMP  (cytosol)

15. ITP:uridine 5'-phosphotransferase (rxn00715), EC 2.7.1.48
   ITP + Uridine => IDP + UMP  (cytosol)

16. Uridine:orthophosphate ribosyltransferase (rxn01366), EC 2.4.2.2, 2.4.2.3
   Phosphate + H+ + Uridine <=> Uracil + Ribose 1-phosphate  (cytosol)

17. UMP:pyrophosphate phosphoribosyltransferase (rxn00711), EC 2.4.2.9
   Uracil + PRPP => PPi + UMP  (cytosol)

18. 5,6-Dihydrouracil:NAD+ oxidoreductase (rxn00719), EC 1.3.1.1
   NADH + H+ + Uracil => NAD + Hydrouracil  (cytosol)

19. deoxyuridine:orthophosphate 2-deoxy-D-ribosyltransferase (rxn01799), EC 2.4.2.1, 2.4.2.4, 2.4.2.23, 2.4.2.2
   Phosphate + H+ + Deoxyuridine <=> Uracil + deoxyribose-1-phosphate  (cytosol)

20. dGTP:uridine 5'-phosphotransferase (rxn01370), EC 2.7.1.48
   dGTP + Uridine => UMP + dGDP  (cytosol)

21. dUTP:uridine 5'-phosphotransferase (rxn01679), EC 2.7.1.48
   Uridine + dUTP => UMP + dUDP  (cytosol)

22. ATP:nucleoside-diphosphate phosphatransferase (rxn01678), EC 2.7.4.6
   ATP + dUDP <=> ADP + dUTP  (cytosol)

23. dUTP nucleotidohydrolase (rxn01519), EC 3.6.1.19, 3.6.1.23
   H2O + dUTP => PPi + dUMP  (cytosol)

24. 5'-nucleotidase (dUMP) (rxn01521), EC 3.1.3.5, 3.1.3.5
   H2O + dUMP => Phosphate + H+ + Deoxyuridine  (cytosol)

25. ATP:deoxyuridine 5'-phosphotransferase (rxn01518), EC 2.7.1.21
   ATP + Deoxyuridine => ADP + dUMP  (cytosol)

26. dUTP:cytidine 5'-phosphotransferase (rxn01706), EC 2.7.1.48
   dUTP + Cytidine => CMP + dUDP  (cytosol)

27. Ribonucleotide reductase: UTP (rxn05236), EC 1.17.4.2
   UTP + trdrd => H2O + dUTP + trdox  (cytosol)

28. UDPglucose pyrophosphohydrolase (rxn00212), EC 3.6.1.8, 3.6.1.9, 3.6.1.45
   H2O + UDP-glucose => Glucose-1-phosphate + UMP  (cytosol)

29. Cytidine-5'-monophosphate phosphoribo(deoxyribo)hydrolase (rxn00362), EC 3.2.2.10
   H2O + CMP <=> ribose-5-phosphate + Cytosine  (cytosol)

30. Cytidine-5'-monophosphate phosphohydrolase (rxn00363), EC 3.1.3.5, 3.1.3.5
   H2O + CMP => Phosphate + H+ + Cytidine  (cytosol)

31. ATP:cytidine 5'-phosphotransferase (rxn00365), EC 2.7.1.48
   ATP + Cytidine => ADP + CMP  (cytosol)

32. GTP:cytidine 5'-phosphotransferase (rxn00369), EC 2.7.1.48
   GTP + Cytidine => GDP + CMP  (cytosol)

33. ITP:cytidine 5'-phosphotransferase (rxn00707), EC 2.7.1.48
   ITP + Cytidine => CMP + IDP  (cytosol)

34. Cytidine aminohydrolase (rxn01368), EC 3.5.4.5
   H2O + H+ + Cytidine => NH3 + Uridine  (cytosol)

35. dGTP:cytidine 5'-phosphotransferase (rxn01510), EC 2.7.1.48
   dGTP + Cytidine => CMP + dGDP  (cytosol)

36. ATP:CMP phosphotransferase (rxn00364), EC 2.7.4.14
   ATP + CMP <=> ADP + CDP  (cytosol)

37. Carbon-dioxide:L-glutamine amido-ligase (ADP-forming, (rxn00414), EC 6.3.5.5
   H2O + 2 ATP + L-Glutamine + H2CO3 => 2 ADP + Phosphate + L-Glutamate + H+ + Carbamoylphosphate  (cytosol)

38. Carbamoyl-phosphate:L-aspartate carbamoyltransferase (rxn01018), EC 2.1.3.2
   L-Aspartate + Carbamoylphosphate => Phosphate + 2 H+ + N-Carbamoyl-L-aspartate  (cytosol)

39. (S)-Dihydroorotate amidohydrolase (rxn01465), EC 3.5.2.3
   H2O + S-Dihydroorotate <=> H+ + N-Carbamoyl-L-aspartate  (cytosol)

40. 5,6-Dihydrothymine:NAD+ oxidoreductase (rxn01027), EC 1.3.1.1
   NADH + H+ + Thymine => NAD + Dihydrothymine  (cytosol)

41. (S)-Dihydroorotate:(acceptor) oxidoreductase (rxn01361), EC 1.3.1.14, 1.3.99.11, 1.3.3.2
   NADH + H+ + Orotate => NAD + S-Dihydroorotate  (cytosol)

42. Orotidine-5'-phosphate:pyrophosphate phosphoribosyltransferase (rxn01362), EC 2.4.2.10
   PRPP + Orotate => PPi + Orotidylic acid  (cytosol)

43. ATP:dTMP phosphotransferase (rxn01513), EC 2.7.4.12, 2.7.4.9
   ATP + dTMP <=> ADP + dTDP  (cytosol)

44. Deoxycytidine aminohydrolase (rxn01800), EC 3.5.4.14, 3.5.4.5
   H2O + H+ + Deoxycytidine => NH3 + Deoxyuridine  (cytosol)

45. 2',3'-Cyclic UMP 3'-nucleotidohydrolase (rxn02522), EC 3.1.4.16
   H2O + 2',3'-Cyclic UMP => 3'-UMP  (cytosol)

46. Uridine 3'-monophosphate phosphohydrolase (rxn01367), EC 3.1.3.6
   H2O + 3'-UMP => Phosphate + H+ + Uridine  (cytosol)

47. 2',3'-Cyclic CMP 3'-nucleotidohydrolase (rxn02762), EC 3.1.4.16
   H2O + 2',3'-Cyclic CMP => 3'-CMP  (cytosol)

48. Cytidine 3'-phosphate phosphohydrolase (rxn01704), EC 3.1.3.6
   H2O + 3'-CMP => Phosphate + H+ + Cytidine  (cytosol)

49. TRDR (rxn05289), EC 1.6.4.5, 1.8.1.9
   NADP + trdrd => NADPH + H+ + trdox  (cytosol)

50. 2'-Deoxyuridine 5'-diphosphate:oxidized-thioredoxin (rxn06075), EC 1.17.4.1
   UDP + trdrd => H2O + dUDP + trdox  (cytosol)